One subsystem of EMBL GEMs Prevotella loescheii DSM 19665 JCM 12249 ATCC 15930, a genome-scale metabolic model of Prevotella loescheii DSM 19665 JCM 12249 ATCC 15930: 118 reactions and 29 genes.
The model file names no subsystems; reactions are grouped by the subsystem or pathway that their identifiers have in BiGG, VMH, KEGG or MetaCyc, so a group may be only a fragment of its pathway.

- Acetoacetyl-ACP + H+ + Nicotinamide adenine dinucleotide phosphate - reduced <-> (3R)-3-Hydroxyacyl-[acyl-carrier protein] + Nicotinamide adenine dinucleotide phosphate in the cytosol. 3-oxoacyl-[acyl-carrier-protein] reductase (n-C4:0) (EC 1.1.1.100), encoded by fabG [WP_009236302_1] or flxB [WP_018967068_1].
- (3R)-3-Hydroxyacyl-[acyl-carrier protein] -> But-2-enoyl-[acyl-carrier protein] + H2O in the cytosol. 3-hydroxyacyl-[acyl-carrier-protein] dehydratase (n-C4:0) (EC 4.2.1.58), no gene assigned.
- But-2-enoyl-[acyl-carrier protein] + H+ + Nicotinamide adenine dinucleotide - reduced -> Butyryl-ACP (n-C4:0ACP) + Nicotinamide adenine dinucleotide in the cytosol. Enoyl-[acyl-carrier-protein] reductase (NADH) (n-C4:0) (EC 2.3.1.-), encoded by F453_RS0108780 [WP_009237302_1].
- Butyryl-ACP (n-C4:0ACP) + H+ + Malonyl-[acyl-carrier protein] -> 3-Oxohexanoyl-[acyl-carrier protein] + Acyl carrier protein + CO2 in the cytosol. 3-oxoacyl-[acyl-carrier-protein] synthase (n-C6:0) (EC 2.3.1.86), encoded by F453_RS0105210 [WP_018967069_1] or F453_RS0105255 [WP_018967077_1] or F453_RS0110860 [WP_018968034_1] or fabF [WP_026292479_1].
- 3-Oxohexanoyl-[acyl-carrier protein] + H+ + Nicotinamide adenine dinucleotide phosphate - reduced <-> (R)-3-Hydroxyhexanoyl-[acyl-carrier protein] + Nicotinamide adenine dinucleotide phosphate in the cytosol. 3-oxoacyl-[acyl-carrier-protein] reductase (n-C6:0) (EC 2.3.1.86), encoded by fabG [WP_009236302_1] or flxB [WP_018967068_1].
- (R)-3-Hydroxyhexanoyl-[acyl-carrier protein] -> H2O + Trans-Hex-2-enoyl-[acyl-carrier protein] in the cytosol. 3-hydroxyacyl-[acyl-carrier-protein] dehydratase (n-C6:0) (EC 4.2.1.59), no gene assigned.
- H+ + Nicotinamide adenine dinucleotide - reduced + Trans-Hex-2-enoyl-[acyl-carrier protein] -> Hexanoyl-ACP (n-C6:0ACP) + Nicotinamide adenine dinucleotide in the cytosol. Enoyl-[acyl-carrier-protein] reductase (NADH) (n-C6:0) (EC 2.3.1.-), encoded by F453_RS0108780 [WP_009237302_1].
- H+ + Hexanoyl-ACP (n-C6:0ACP) + Malonyl-[acyl-carrier protein] -> 3-Oxooctanoyl-[acyl-carrier protein] + Acyl carrier protein + CO2 in the cytosol. 3-oxoacyl-[acyl-carrier-protein] synthase (n-C8:0) (EC 2.3.1.86), encoded by F453_RS0105210 [WP_018967069_1] or F453_RS0105255 [WP_018967077_1] or F453_RS0110860 [WP_018968034_1] or fabF [WP_026292479_1].
- 3-Oxooctanoyl-[acyl-carrier protein] + H+ + Nicotinamide adenine dinucleotide phosphate - reduced <-> (R)-3-Hydroxyoctanoyl-[acyl-carrier protein] + Nicotinamide adenine dinucleotide phosphate in the cytosol. 3-oxoacyl-[acyl-carrier-protein] reductase (n-C8:0) (EC 2.3.1.86), encoded by fabG [WP_009236302_1] or flxB [WP_018967068_1].
- (R)-3-Hydroxyoctanoyl-[acyl-carrier protein] -> H2O + Trans-Oct-2-enoyl-[acyl-carrier protein] in the cytosol. 3-hydroxyacyl-[acyl-carrier-protein] dehydratase (n-C8:0) (EC 4.2.1.59), no gene assigned.
- H+ + Nicotinamide adenine dinucleotide - reduced + Trans-Oct-2-enoyl-[acyl-carrier protein] -> Nicotinamide adenine dinucleotide + Octanoyl-ACP (n-C8:0ACP) in the cytosol. Enoyl-[acyl-carrier-protein] reductase (NADH) (n-C8:0) (EC 2.3.1.-), encoded by F453_RS0108780 [WP_009237302_1].
- H+ + Malonyl-[acyl-carrier protein] + Octanoyl-ACP (n-C8:0ACP) -> 3-Oxodecanoyl-[acyl-carrier protein] + Acyl carrier protein + CO2 in the cytosol. 3-oxoacyl-[acyl-carrier-protein] synthase (n-C10:0) (EC 2.3.1.86), encoded by F453_RS0105210 [WP_018967069_1] or F453_RS0105255 [WP_018967077_1] or F453_RS0110860 [WP_018968034_1] or fabF [WP_026292479_1].
- 3-Oxodecanoyl-[acyl-carrier protein] + H+ + Nicotinamide adenine dinucleotide phosphate - reduced <-> (R)-3-Hydroxydecanoyl-[acyl-carrier protein] + Nicotinamide adenine dinucleotide phosphate in the cytosol. 3-oxoacyl-[acyl-carrier-protein] reductase (n-C10:0) (EC 2.3.1.86), encoded by fabG [WP_009236302_1] or flxB [WP_018967068_1].
- (R)-3-Hydroxydecanoyl-[acyl-carrier protein] -> H2O + Trans-Dec-2-enoyl-[acyl-carrier protein] in the cytosol. 3-hydroxyacyl-[acyl-carrier-protein] dehydratase (n-C10:0) (EC 4.2.1.59), no gene assigned.
- H+ + Nicotinamide adenine dinucleotide - reduced + Trans-Dec-2-enoyl-[acyl-carrier protein] -> Decanoyl-ACP (n-C10:0ACP) + Nicotinamide adenine dinucleotide in the cytosol. Enoyl-[acyl-carrier-protein] reductase (NADH) (n-C10:0) (EC 2.3.1.-), encoded by F453_RS0108780 [WP_009237302_1].
- Decanoyl-ACP (n-C10:0ACP) + H+ + Malonyl-[acyl-carrier protein] -> 3-Oxododecanoyl-[acyl-carrier protein] + Acyl carrier protein + CO2 in the cytosol. 3-oxoacyl-[acyl-carrier-protein] synthase (n-C12:0) (EC 2.3.1.86), encoded by F453_RS0105210 [WP_018967069_1] or F453_RS0105255 [WP_018967077_1] or F453_RS0110860 [WP_018968034_1] or fabF [WP_026292479_1].
- 3-Oxododecanoyl-[acyl-carrier protein] + H+ + Nicotinamide adenine dinucleotide phosphate - reduced <-> (R)-3-Hydroxydodecanoyl-[acyl-carrier protein] + Nicotinamide adenine dinucleotide phosphate in the cytosol. 3-oxoacyl-[acyl-carrier-protein] reductase (n-C12:0) (EC 2.3.1.86), encoded by fabG [WP_009236302_1] or flxB [WP_018967068_1].
- (R)-3-Hydroxydodecanoyl-[acyl-carrier protein] -> H2O + Trans-Dodec-2-enoyl-[acyl-carrier protein] in the cytosol. 3-hydroxyacyl-[acyl-carrier-protein] dehydratase (n-C12:0) (EC 4.2.1.59), no gene assigned.
- H+ + Nicotinamide adenine dinucleotide - reduced + Trans-Dodec-2-enoyl-[acyl-carrier protein] -> Dodecanoyl-ACP (n-C12:0ACP) + Nicotinamide adenine dinucleotide in the cytosol. Enoyl-[acyl-carrier-protein] reductase (NADH) (n-C12:0) (EC 2.3.1.-), encoded by F453_RS0108780 [WP_009237302_1].
- Dodecanoyl-ACP (n-C12:0ACP) + H+ + Malonyl-[acyl-carrier protein] -> 3-Oxotetradecanoyl-[acyl-carrier protein] + Acyl carrier protein + CO2 in the cytosol. 3-oxoacyl-[acyl-carrier-protein] synthase (n-C14:0) (EC 2.3.1.86), encoded by F453_RS0105210 [WP_018967069_1] or F453_RS0105255 [WP_018967077_1] or F453_RS0110860 [WP_018968034_1] or fabF [WP_026292479_1].
- 3-Oxotetradecanoyl-[acyl-carrier protein] + H+ + Nicotinamide adenine dinucleotide phosphate - reduced <-> (R)-3-Hydroxytetradecanoyl-[acyl-carrier protein] + Nicotinamide adenine dinucleotide phosphate in the cytosol. 3-oxoacyl-[acyl-carrier-protein] reductase (n-C14:0) (EC 2.3.1.86), encoded by fabG [WP_009236302_1] or flxB [WP_018967068_1].
- (R)-3-Hydroxytetradecanoyl-[acyl-carrier protein] -> H2O + Trans-Tetradec-2-enoyl-[acyl-carrier protein] in the cytosol. 3-hydroxyacyl-[acyl-carrier-protein] dehydratase (n-C14:0) (EC 4.2.1.59), no gene assigned.
- H+ + Nicotinamide adenine dinucleotide - reduced + Trans-Tetradec-2-enoyl-[acyl-carrier protein] -> Myristoyl-ACP (n-C14:0ACP) + Nicotinamide adenine dinucleotide in the cytosol. Enoyl-[acyl-carrier-protein] reductase (NADH) (n-C14:0) (EC 2.3.1.-), encoded by F453_RS0108780 [WP_009237302_1].
- H+ + Malonyl-[acyl-carrier protein] + Myristoyl-ACP (n-C14:0ACP) -> 3-Oxohexadecanoyl-[acyl-carrier protein] + Acyl carrier protein + CO2 in the cytosol. 3-oxoacyl-[acyl-carrier-protein] synthase (n-C16:0) (EC 2.3.1.86), encoded by F453_RS0105210 [WP_018967069_1] or F453_RS0105255 [WP_018967077_1] or F453_RS0110860 [WP_018968034_1] or fabF [WP_026292479_1].
- 3-Oxohexadecanoyl-[acyl-carrier protein] + H+ + Nicotinamide adenine dinucleotide phosphate - reduced <-> R-3-hydroxypalmitoyl-[acyl-carrier protein] + Nicotinamide adenine dinucleotide phosphate in the cytosol. 3-oxoacyl-[acyl-carrier-protein] reductase (n-C16:0) (EC 2.3.1.86), encoded by fabG [WP_009236302_1] or flxB [WP_018967068_1].
- R-3-hydroxypalmitoyl-[acyl-carrier protein] -> H2O + Trans-Hexadec-2-enoyl-[acyl-carrier protein] in the cytosol. 3-hydroxyacyl-[acyl-carrier-protein] dehydratase (n-C16:0) (EC 4.2.1.59), no gene assigned.
- H+ + Nicotinamide adenine dinucleotide - reduced + Trans-Hexadec-2-enoyl-[acyl-carrier protein] -> Nicotinamide adenine dinucleotide + Palmitoyl-ACP (n-C16:0ACP) in the cytosol. Enoyl-[acyl-carrier-protein] reductase (NADH) (n-C16:0) (EC 1.3.1.9), encoded by F453_RS0108780 [WP_009237302_1].
- H+ + Malonyl-[acyl-carrier protein] + Palmitoyl-ACP (n-C16:0ACP) -> 3-Oxooctadecanoyl-[acyl-carrier protein] + Acyl carrier protein + CO2 in the cytosol. 3-oxoacyl-[acyl-carrier-protein] synthase (n-C18:0) (EC 2.3.1.41), encoded by F453_RS0105210 [WP_018967069_1] or F453_RS0105255 [WP_018967077_1] or F453_RS0110860 [WP_018968034_1] or fabF [WP_026292479_1].
- 3-Oxooctadecanoyl-[acyl-carrier protein] + H+ + Nicotinamide adenine dinucleotide phosphate - reduced <-> (R)-3-Hydroxyoctadecanoyl-[acyl-carrier protein] + Nicotinamide adenine dinucleotide phosphate in the cytosol. 3-oxoacyl-[acyl-carrier-protein] reductase (n-C18:0) (EC 1.1.1.100), encoded by fabG [WP_009236302_1] or flxB [WP_018967068_1].
- (R)-3-Hydroxyoctadecanoyl-[acyl-carrier protein] -> H2O + Trans-octadec-2-enoyl-[acyl-carrier protein] in the cytosol. 3-hydroxyacyl-[acyl-carrier-protein] dehydratase (n-C18:0) (EC 4.2.1.61), no gene assigned.
- H+ + Nicotinamide adenine dinucleotide - reduced + Trans-octadec-2-enoyl-[acyl-carrier protein] -> Nicotinamide adenine dinucleotide + Octadecanoyl-ACP (n-C18:0ACP) in the cytosol. Enoyl-[acyl-carrier-protein] reductase (NADH) (n-C18:0) (EC 1.3.1.9), encoded by F453_RS0108780 [WP_009237302_1].
- H+ + Nicotinamide adenine dinucleotide phosphate - reduced + Trans-octadec-2-enoyl-[acyl-carrier protein] -> Nicotinamide adenine dinucleotide phosphate + Octadecanoyl-ACP (n-C18:0ACP) in the cytosol. Enoyl-[acyl-carrier-protein] reductase (NADPH) (n-C18:0) (EC 1.3.1.10), encoded by F453_RS0108780 [WP_009237302_1].
- Acyl carrier protein + ATP + Tetradecanoate (n-C14:0) -> AMP + Myristoyl-ACP (n-C14:0ACP) + Diphosphate in the cytosol. Acyl-[acyl-carrier-protein] synthetase (n-C14:0) (EC 6.2.1.20), encoded by F453_RS0102270 [WP_018966544_1].
- Acyl carrier protein + ATP + Tetradecenoate (n-C14:1) -> AMP + Diphosphate + Cis-tetradec-7-enoyl-[acyl-carrier protein] (n-C14:1) in the cytosol. Acyl-[acyl-carrier-protein] synthetase  (n-C14:1) (EC 6.2.1.20), encoded by F453_RS0102270 [WP_018966544_1].
- H+ + Malonyl-[acyl-carrier protein] + Cis-tetradec-7-enoyl-[acyl-carrier protein] (n-C14:1) -> 3-oxo-cis-palm-9-eoyl-[acyl-carrier protein] + Acyl carrier protein + CO2 in the cytosol. 3-oxoacyl-[acyl-carrier-protein] synthase (n-C16:1) (EC 2.3.1.41), encoded by F453_RS0105210 [WP_018967069_1] or F453_RS0105255 [WP_018967077_1] or F453_RS0110860 [WP_018968034_1] or fabF [WP_026292479_1].
- 3-oxo-cis-palm-9-eoyl-[acyl-carrier protein] + H+ + Nicotinamide adenine dinucleotide phosphate - reduced -> (R)-3-hydroxy-cis-palm-9-eoyl-[acyl-carrier protein] + Nicotinamide adenine dinucleotide phosphate in the cytosol. 3-oxoacyl-[acyl-carrier-protein] reductase (n-C16:1) (EC 1.1.1.100), encoded by fabG [WP_009236302_1] or flxB [WP_018967068_1].
- (R)-3-hydroxy-cis-palm-9-eoyl-[acyl-carrier protein] -> H2O + Trans-3-cis-9-palmitoleoyl-[acyl-carrier protein] in the cytosol. 3-hydroxyacyl-[acyl-carrier-protein] dehydratase (n-C16:1) (EC 4.2.1.61), no gene assigned.
- H+ + Nicotinamide adenine dinucleotide - reduced + Trans-3-cis-9-palmitoleoyl-[acyl-carrier protein] -> Cis-hexadec-9-enoyl-[acyl-carrier protein] (n-C16:1) + Nicotinamide adenine dinucleotide in the cytosol. Enoyl-[acyl-carrier-protein] reductase (NADH) (n-C16:1) (EC 1.3.1.9), encoded by F453_RS0108780 [WP_009237302_1].
- H+ + Cis-hexadec-9-enoyl-[acyl-carrier protein] (n-C16:1) + Malonyl-[acyl-carrier protein] -> 3-oxo-cis-vacc-11-enoyl-[acyl-carrier protein] + Acyl carrier protein + CO2 in the cytosol. 3-oxoacyl-[acyl-carrier-protein] synthase (n-C18:1) (EC 2.3.1.179), encoded by F453_RS0105210 [WP_018967069_1] or F453_RS0105255 [WP_018967077_1] or F453_RS0110860 [WP_018968034_1] or fabF [WP_026292479_1].
- 3-oxo-cis-vacc-11-enoyl-[acyl-carrier protein] + H+ + Nicotinamide adenine dinucleotide phosphate - reduced -> (R)-3-hydroxy-cis-vacc-11-enoyl-[acyl-carrier protein] + Nicotinamide adenine dinucleotide phosphate in the cytosol. 3-oxoacyl-[acyl-carrier-protein] reductase (n-C18:1) (EC 1.1.1.100), encoded by fabG [WP_009236302_1] or flxB [WP_018967068_1].
- (R)-3-hydroxy-cis-vacc-11-enoyl-[acyl-carrier protein] -> H2O + Trans-3-cis-11-vacceoyl-[acyl-carrier protein] in the cytosol. 3-hydroxyacyl-[acyl-carrier-protein] dehydratase (n-C18:1) (EC 4.2.1.61), no gene assigned.
- H+ + Nicotinamide adenine dinucleotide - reduced + Trans-3-cis-11-vacceoyl-[acyl-carrier protein] -> Nicotinamide adenine dinucleotide + Cis-octadec-11-enoyl-[acyl-carrier protein] (n-C18:1) in the cytosol. Enoyl-[acyl-carrier-protein] reductase (NADH) (n-C18:1) (EC 1.3.1.9), encoded by F453_RS0108780 [WP_009237302_1].
- H+ + Nicotinamide adenine dinucleotide phosphate - reduced + Trans-3-cis-11-vacceoyl-[acyl-carrier protein] -> Nicotinamide adenine dinucleotide phosphate + Cis-octadec-11-enoyl-[acyl-carrier protein] (n-C18:1) in the cytosol. Enoyl-[acyl-carrier-protein] reductase (NADPH) (n-C18:1) (EC 1.3.1.10), encoded by F453_RS0108780 [WP_009237302_1].
- Acyl carrier protein + ATP + Hexadecanoate (n-C16:0) -> AMP + Palmitoyl-ACP (n-C16:0ACP) + Diphosphate in the cytosol. Acyl-[acyl-carrier-protein] synthetase  (n-C16:0) (EC 6.2.1.20), encoded by F453_RS0102270 [WP_018966544_1].
- Acyl carrier protein + ATP + Hexadecenoate (n-C16:1) -> AMP + Cis-hexadec-9-enoyl-[acyl-carrier protein] (n-C16:1) + Diphosphate in the cytosol. Acyl-[acyl-carrier-protein] synthetase  (n-C16:1), encoded by F453_RS0102270 [WP_018966544_1].
- Acyl carrier protein + ATP + Octadecenoate (n-C18:1) -> AMP + Cis-octadec-11-enoyl-[acyl-carrier protein] (n-C18:1) + Diphosphate in the cytosol. Acyl-[acyl-carrier-protein] synthetase  (n-C18:1), encoded by F453_RS0102270 [WP_018966544_1].
- Acyl carrier protein + ATP + Octadecanoate (n-C18:0) -> AMP + Octadecanoyl-ACP (n-C18:0ACP) + Diphosphate in the cytosol. Acyl-[acyl-carrier-protein] synthetase  (n-C18:0) (EC 6.2.1.20), encoded by F453_RS0102270 [WP_018966544_1].
- Acyl carrier protein + ATP + Dodecanoate (n-C12:0) -> AMP + Dodecanoyl-ACP (n-C12:0ACP) + Diphosphate in the cytosol. Acyl-[acyl-carrier-protein] synthetase  (n-C12:0) (EC 6.2.1.), encoded by F453_RS0102270 [WP_018966544_1].
- Acyl carrier protein + ATP + Decanoate (n-C10:0) -> AMP + Decanoyl-ACP (n-C10:0ACP) + Diphosphate in the cytosol. Acyl-[acyl-carrier-protein] synthetase  (n-C10:0) (EC 6.2.1.20), encoded by F453_RS0102270 [WP_018966544_1].
- Acyl carrier protein + ATP + Octanoate (n-C8:0) -> AMP + Octanoyl-ACP (n-C8:0ACP) + Diphosphate in the cytosol. Acyl-[acyl-carrier-protein] synthetase  (n-C8:0) (EC 6.2.1.), encoded by F453_RS0102270 [WP_018966544_1].
- H+ + Nicotinamide adenine dinucleotide phosphate - reduced + Trans-3-cis-9-palmitoleoyl-[acyl-carrier protein] -> Cis-hexadec-9-enoyl-[acyl-carrier protein] (n-C16:1) + Nicotinamide adenine dinucleotide phosphate in the cytosol. Enoyl-[acyl-carrier-protein] reductase (NADPH) (n-C16:1) (EC 1.3.1.10), encoded by F453_RS0108780 [WP_009237302_1].
- H+ + Nicotinamide adenine dinucleotide phosphate - reduced + Trans-Hexadec-2-enoyl-[acyl-carrier protein] -> Nicotinamide adenine dinucleotide phosphate + Palmitoyl-ACP (n-C16:0ACP) in the cytosol. Enoyl-[acyl-carrier-protein] reductase (NADPH) (n-C16:0) (EC 1.3.1.10), encoded by F453_RS0108780 [WP_009237302_1].
- H+ + Nicotinamide adenine dinucleotide phosphate - reduced + Trans-Tetradec-2-enoyl-[acyl-carrier protein] -> Myristoyl-ACP (n-C14:0ACP) + Nicotinamide adenine dinucleotide phosphate in the cytosol. Enoyl-[acyl-carrier-protein] reductase (NADPH) (n-C14:0) (EC 2.3.1.86), encoded by F453_RS0108780 [WP_009237302_1].
- H+ + Nicotinamide adenine dinucleotide phosphate - reduced + Trans-Dodec-2-enoyl-[acyl-carrier protein] -> Dodecanoyl-ACP (n-C12:0ACP) + Nicotinamide adenine dinucleotide phosphate in the cytosol. Enoyl-[acyl-carrier-protein] reductase (NADPH) (n-C12:0) (EC 2.3.1.86), encoded by F453_RS0108780 [WP_009237302_1].
- H+ + Nicotinamide adenine dinucleotide phosphate - reduced + Trans-Dec-2-enoyl-[acyl-carrier protein] -> Decanoyl-ACP (n-C10:0ACP) + Nicotinamide adenine dinucleotide phosphate in the cytosol. Enoyl-[acyl-carrier-protein] reductase (NADPH) (n-C10:0) (EC 2.3.1.86), encoded by F453_RS0108780 [WP_009237302_1].
- Trans-Dec-2-enoyl-[acyl-carrier protein] <-> Cis-dec-3-enoyl-[acyl-carrier protein] (n-C10:1) in the cytosol. Trans-2-decenoyl-ACP isomerase, no gene assigned.
- Cis-dec-3-enoyl-[acyl-carrier protein] (n-C10:1) + H+ + Malonyl-[acyl-carrier protein] -> 3-oxo-cis-dodec-5-enoyl-[acyl-carrier protein] + Acyl carrier protein + CO2 in the cytosol. 3-oxoacyl-[acyl-carrier-protein] synthase (n-C12:1) (EC 2.3.1.41), encoded by F453_RS0105210 [WP_018967069_1] or F453_RS0105255 [WP_018967077_1] or F453_RS0110860 [WP_018968034_1] or fabF [WP_026292479_1].
- 3-oxo-cis-dodec-5-enoyl-[acyl-carrier protein] + H+ + Nicotinamide adenine dinucleotide phosphate - reduced -> (R)-3-hydroxy-cis-dodec-5-enoyl-[acyl-carrier protein] + Nicotinamide adenine dinucleotide phosphate in the cytosol. 3-oxoacyl-[acyl-carrier-protein] reductase (n-C12:1) (EC 1.1.1.100), encoded by fabG [WP_009236302_1] or flxB [WP_018967068_1].
- (R)-3-hydroxy-cis-dodec-5-enoyl-[acyl-carrier protein] -> H2O + Trans-3-cis-5-dodecenoyl-[acyl-carrier protein] in the cytosol. 3-hydroxyacyl-[acyl-carrier-protein] dehydratase (n-C12:1) (EC 4.2.1.61), no gene assigned.
- H+ + Nicotinamide adenine dinucleotide - reduced + Trans-3-cis-5-dodecenoyl-[acyl-carrier protein] -> Cis-dodec-5-enoyl-[acyl-carrier protein] (n-C12:1) + Nicotinamide adenine dinucleotide in the cytosol. Enoyl-[acyl-carrier-protein] reductase (NADH) (n-C12:1) (EC 1.3.1.9), encoded by F453_RS0108780 [WP_009237302_1].
- Cis-dodec-5-enoyl-[acyl-carrier protein] (n-C12:1) + H+ + Malonyl-[acyl-carrier protein] -> 3-oxo-cis-myristol-7-eoyl-[acyl-carrier protein] + Acyl carrier protein + CO2 in the cytosol. 3-oxoacyl-[acyl-carrier-protein] synthase (n-C14:1) (EC 2.3.1.41), encoded by F453_RS0105210 [WP_018967069_1] or F453_RS0105255 [WP_018967077_1] or F453_RS0110860 [WP_018968034_1] or fabF [WP_026292479_1].
- 3-oxo-cis-myristol-7-eoyl-[acyl-carrier protein] + H+ + Nicotinamide adenine dinucleotide phosphate - reduced -> (R)-3-hydroxy-cis-myristol-7-eoyl-[acyl-carrier protein] + Nicotinamide adenine dinucleotide phosphate in the cytosol. 3-oxoacyl-[acyl-carrier-protein] reductase (n-C14:1) (EC 1.1.1.100), encoded by fabG [WP_009236302_1] or flxB [WP_018967068_1].
- (R)-3-hydroxy-cis-myristol-7-eoyl-[acyl-carrier protein] -> H2O + Trans-3-cis-7-myristoleoyl-[acyl-carrier protein] in the cytosol. 3-hydroxyacyl-[acyl-carrier-protein] dehydratase (n-C14:1) (EC 4.2.1.61), no gene assigned.
- H+ + Nicotinamide adenine dinucleotide - reduced + Trans-3-cis-7-myristoleoyl-[acyl-carrier protein] -> Nicotinamide adenine dinucleotide + Cis-tetradec-7-enoyl-[acyl-carrier protein] (n-C14:1) in the cytosol. Enoyl-[acyl-carrier-protein] reductase (NADH) (n-C14:1) (EC 1.3.1.9), encoded by F453_RS0108780 [WP_009237302_1].
- H+ + Nicotinamide adenine dinucleotide phosphate - reduced + Trans-3-cis-7-myristoleoyl-[acyl-carrier protein] -> Nicotinamide adenine dinucleotide phosphate + Cis-tetradec-7-enoyl-[acyl-carrier protein] (n-C14:1) in the cytosol. Enoyl-[acyl-carrier-protein] reductase (NADPH) (n-C14:1) (EC 1.3.1.10), encoded by F453_RS0108780 [WP_009237302_1].
- H+ + Nicotinamide adenine dinucleotide phosphate - reduced + Trans-3-cis-5-dodecenoyl-[acyl-carrier protein] -> Cis-dodec-5-enoyl-[acyl-carrier protein] (n-C12:1) + Nicotinamide adenine dinucleotide phosphate in the cytosol. Enoyl-[acyl-carrier-protein] reductase (NADPH) (n-C12:1) (EC 1.3.1.10), encoded by F453_RS0108780 [WP_009237302_1].
- H+ + Nicotinamide adenine dinucleotide phosphate - reduced + Trans-Oct-2-enoyl-[acyl-carrier protein] -> Nicotinamide adenine dinucleotide phosphate + Octanoyl-ACP (n-C8:0ACP) in the cytosol. Enoyl-[acyl-carrier-protein] reductase (NADPH) (n-C8:0) (EC 2.3.1.86), encoded by F453_RS0108780 [WP_009237302_1].
- H+ + Nicotinamide adenine dinucleotide phosphate - reduced + Trans-Hex-2-enoyl-[acyl-carrier protein] -> Hexanoyl-ACP (n-C6:0ACP) + Nicotinamide adenine dinucleotide phosphate in the cytosol. Enoyl-[acyl-carrier-protein] reductase (NADPH) (n-C6:0) (EC 2.3.1.86), encoded by F453_RS0108780 [WP_009237302_1].
- But-2-enoyl-[acyl-carrier protein] + H+ + Nicotinamide adenine dinucleotide phosphate - reduced -> Butyryl-ACP (n-C4:0ACP) + Nicotinamide adenine dinucleotide phosphate in the cytosol. Enoyl-[acyl-carrier-protein] reductase (NADPH) (n-C4:0) (EC 2.3.1.86), encoded by F453_RS0108780 [WP_009237302_1].
- 2 D-Alanine + ATP <-> ADP + D-Alanyl-D-alanine + H+ + Phosphate in the cytosol. D-alanine-D-alanine ligase (reversible) (EC 6.3.2.4), encoded by F453_RS0111660 [WP_025790088_1].
- D-Alanyl-D-alanine + ATP + UDP-N-acetylmuramoyl-L-alanyl-D-gamma-glutamyl-meso-2,6-diaminopimelate -> ADP + H+ + Phosphate + UDP-N-acetylmuramoyl-L-alanyl-D-glutamyl-meso-2,6-diaminopimeloyl-D-alanyl-D-alanine in the cytosol. UDP-N-acetylmuramoyl-L-alanyl-D-glutamyl-meso-2,6-diaminopimeloyl-D-alanyl-D-alanine synthetase (EC 6.3.2.10), encoded by F453_RS0103600 [WP_018966776_1].
- Undecaprenyl phosphate + UDP-N-acetylmuramoyl-L-alanyl-D-glutamyl-meso-2,6-diaminopimeloyl-D-alanyl-D-alanine -> Undecaprenyl-diphospho-N-acetylmuramoyl-L-alanyl-D-glutamyl-meso-2,6-diaminopimeloyl-D-alanyl-D-alanine + UMP in the cytosol. Phospho-N-acetylmuramoyl-pentapeptide-transferase (meso-2,6-diaminopimelate) (EC 2.7.8.13), encoded by F453_RS0102915 [WP_018966659_1].
- UDP-N-acetyl-D-glucosamine + Undecaprenyl-diphospho-N-acetylmuramoyl-L-alanyl-D-glutamyl-meso-2,6-diaminopimeloyl-D-alanyl-D-alanine -> H+ + Undecaprenyl-diphospho-N-acetylmuramoyl-(N-acetylglucosamine)-L-ala-D-glu-meso-2,6-diaminopimeloyl-D-ala-D-ala + UDP in the cytosol. UDP-N-acetylglucosamine-N-acetylmuramyl-(pentapeptide)pyrophosphoryl-undecaprenol N-acetylglucosamine transferase (EC 2.4.1.227), encoded by murG [WP_018966662_1].
- Undecaprenyl-diphospho-N-acetylmuramoyl-(N-acetylglucosamine)-L-ala-D-glu-meso-2,6-diaminopimeloyl-D-ala-D-ala [cytosol] <-> Undecaprenyl-diphospho-N-acetylmuramoyl-(N-acetylglucosamine)-L-ala-D-glu-meso-2,6-diaminopimeloyl-D-ala-D-ala [extracellular space]. PBP substrate translocator, no gene assigned.
- ATP [cytosol] + Coenzyme A [cytosol] + Decanoate (n-C10:0) [periplasm] + H+ [periplasm] -> AMP [cytosol] + Decanoyl-CoA (n-C10:0CoA) [cytosol] + H+ [cytosol] + Diphosphate [cytosol]. Fatty-acid-CoA ligase (decanoate transport via vectoral Co-A coupling), encoded by F453_RS0102275 [WP_025789795_1].
- Decanoyl-CoA (n-C10:0CoA) + H2O -> Coenzyme A + Decanoate (n-C10:0) + H+ in the cytosol. Fatty-acid-CoA thioesterase (decanoate) (EC 3.1.2.2), no gene assigned.
- ATP [cytosol] + Coenzyme A [cytosol] + Dodecanoate (n-C12:0) [periplasm] + H+ [periplasm] -> AMP [cytosol] + Dodecanoyl-CoA (n-C12:0CoA) [cytosol] + H+ [cytosol] + Diphosphate [cytosol]. Fatty-acid-CoA ligase (dodecanoate transport via vectoral Co-A coupling), encoded by F453_RS0102275 [WP_025789795_1].
- ATP [cytosol] + Coenzyme A [cytosol] + H+ [periplasm] + Tetradecanoate (n-C14:0) [periplasm] -> AMP [cytosol] + H+ [cytosol] + Diphosphate [cytosol] + Tetradecanoyl-CoA (n-C14:0CoA) [cytosol]. Fatty-acid-CoA ligase (tetradecanoate transport via vectoral Co-A coupling), encoded by F453_RS0102275 [WP_025789795_1].
- H2O + Tetradecanoyl-CoA (n-C14:0CoA) -> Coenzyme A + H+ + Tetradecanoate (n-C14:0) in the cytosol. Fatty-acid-CoA thioesterase (tetradecanoate) (EC 3.1.2.2), no gene assigned.
- ATP [cytosol] + Coenzyme A [cytosol] + H+ [periplasm] + Tetradecenoate (n-C14:1) [periplasm] -> AMP [cytosol] + H+ [cytosol] + Diphosphate [cytosol] + Tetradecenoyl-CoA (n-C14:1CoA) [cytosol]. Fatty-acid-CoA ligase (tetradecenoate transport via vectoral Co-A coupling), encoded by F453_RS0102275 [WP_025789795_1].
- H2O + Tetradecenoyl-CoA (n-C14:1CoA) -> Coenzyme A + H+ + Tetradecenoate (n-C14:1) in the cytosol. Fatty-acid-CoA thioesterase (tetradecenoate), no gene assigned.
- ATP [cytosol] + Coenzyme A [cytosol] + H+ [periplasm] + Hexadecanoate (n-C16:0) [periplasm] -> AMP [cytosol] + H+ [cytosol] + Palmitoyl-CoA (n-C16:0CoA) [cytosol] + Diphosphate [cytosol]. Fatty-acid-CoA ligase (hexadecanoate transport via vectoral Co-A coupling), encoded by F453_RS0102275 [WP_025789795_1].
- H2O + Palmitoyl-CoA (n-C16:0CoA) -> Coenzyme A + H+ + Hexadecanoate (n-C16:0) in the cytosol. Fatty-acid-CoA thioesterase (hexadecanoate) (EC 3.1.2.22), no gene assigned.
- ATP [cytosol] + Coenzyme A [cytosol] + H+ [periplasm] + Hexadecenoate (n-C16:1) [periplasm] -> AMP [cytosol] + H+ [cytosol] + Hexadecenoyl-CoA (n-C16:1CoA) [cytosol] + Diphosphate [cytosol]. Fatty-acid-CoA ligase (hexadecenoate transport via vectoral Co-A coupling), encoded by F453_RS0102275 [WP_025789795_1].
- H2O + Hexadecenoyl-CoA (n-C16:1CoA) -> Coenzyme A + H+ + Hexadecenoate (n-C16:1) in the cytosol. Fatty-acid-CoA thioesterase (hexadecenoate), no gene assigned.
- ATP [cytosol] + Coenzyme A [cytosol] + H+ [periplasm] + Octadecanoate (n-C18:0) [periplasm] -> AMP [cytosol] + H+ [cytosol] + Diphosphate [cytosol] + Stearoyl-CoA (n-C18:0CoA) [cytosol]. Fatty-acid-CoA ligase (octadecanoate transport via vectoral Co-A coupling), encoded by F453_RS0102275 [WP_025789795_1].
- ATP [cytosol] + Coenzyme A [cytosol] + H+ [periplasm] + Octadecenoate (n-C18:1) [periplasm] -> AMP [cytosol] + H+ [cytosol] + Octadecenoyl-CoA (n-C18:1CoA) [cytosol] + Diphosphate [cytosol]. Fatty-acid-CoA ligase (octadecenoate transport via vectoral Co-A coupling), encoded by F453_RS0102275 [WP_025789795_1].
- H2O + Octadecenoyl-CoA (n-C18:1CoA) -> Coenzyme A + H+ + Octadecenoate (n-C18:1) in the cytosol. Fatty-acid-CoA thioesterase (octadecenoate), no gene assigned.
- ATP [cytosol] + Coenzyme A [cytosol] + H+ [periplasm] + Hexanoate (n-C6:0) [periplasm] -> AMP [cytosol] + H+ [cytosol] + Hexanoyl-CoA (n-C6:0CoA) [cytosol] + Diphosphate [cytosol]. Fatty-acid-CoA ligase (hexanoate transport via vectoral Co-A coupling), encoded by F453_RS0102275 [WP_025789795_1].
- H2O + Hexanoyl-CoA (n-C6:0CoA) -> Coenzyme A + H+ + Hexanoate (n-C6:0) in the cytosol. Fatty-acid-CoA thioesterase (hexanoate), no gene assigned.
- ATP [cytosol] + Coenzyme A [cytosol] + H+ [periplasm] + Octanoate (n-C8:0) [periplasm] -> AMP [cytosol] + H+ [cytosol] + Octanoyl-CoA (n-C8:0CoA) [cytosol] + Diphosphate [cytosol]. Fatty-acid-CoA ligase (octanoate transport via vectoral Co-A coupling), encoded by F453_RS0102275 [WP_025789795_1].
- H2O + Octanoyl-CoA (n-C8:0CoA) -> Coenzyme A + H+ + Octanoate (n-C8:0) in the cytosol. Fatty-acid-CoA thioesterase (octanoate), no gene assigned.
- CTP + D-Glucose 1-phosphate + H+ <-> Diphosphate + CDP-glucose in the cytosol. Alpha-D-glucose cytidylyltransferase (EC 2.7.7.33), no gene assigned.
- CDP-glucose -> H2O + CDP-4-dehydro-6-deoxy-D-glucose in the cytosol. CDP glucose 4 6 dehydratase (EC 4.2.1.45), no gene assigned.
- H+ + Nicotinamide adenine dinucleotide - reduced + CDP-4-dehydro-6-deoxy-D-glucose -> H2O + Nicotinamide adenine dinucleotide + CDP-4-dehydro-3-6-dideoxy-D-glucose in the cytosol. CDP 4 dehydro 6 deoxyglucose reductase, no gene assigned.
- H+ + Nicotinamide adenine dinucleotide - reduced + CDP-4-dehydro-3-6-dideoxy-D-glucose -> Nicotinamide adenine dinucleotide + CDP-abequose in the cytosol. CDP abequose synthase, no gene assigned.
- CDP-abequose + Undecaprenyl diphosphate galactose-rhamnose-mannose -> CDP + H+ + Undecaprenyl diphosphate galactose-rhamnose-mannose-abequose in the cytosol. Abequosyl transferase, no gene assigned.
- Acetyl-CoA + Undecaprenyl diphosphate galactose-rhamnose-mannose-abequose -> Coenzyme A + Undecaprenyl diphosphate galactose-rhamnose-mannose-abequose-acetyl in the cytosol. O-antigen Acetyl-Transferase, no gene assigned.
- DTTP + D-Glucose 1-phosphate + H+ -> DTDPglucose + Diphosphate in the cytosol. Glucose-1-phosphate thymidylyltransferase (EC 2.7.7.24), encoded by rfbA [WP_009235302_1] or F453_RS0102205 [WP_018966531_1].
- DTDPglucose -> DTDP-4-dehydro-6-deoxy-D-glucose + H2O in the cytosol. DTDPglucose 4,6-dehydratase (EC 4.2.1.46), encoded by rfbB [WP_018966424_1].
- DTDP-4-dehydro-6-deoxy-D-glucose -> DTDP-4-dehydro-6-deoxy-L-mannose in the cytosol. DTDP-4-dehydrorhamnose 3,5-epimerase (EC 5.1.3.13), encoded by rfbC [WP_025789843_1].
- DTDP-4-dehydro-6-deoxy-L-mannose + H+ + Nicotinamide adenine dinucleotide phosphate - reduced -> DTDP-L-rhamnose + Nicotinamide adenine dinucleotide phosphate in the cytosol. DTDP-4-dehydrorhamnose reductase (EC 1.1.1.133), encoded by rfbD [WP_018966328_1].
- DTDP-L-rhamnose + Undecaprenyl diphosphate galactose -> DTDP + H+ + Undecaprenyl diphosphate galactose-rhamnose in the cytosol. Rhamnosyl transferase, no gene assigned.
- GDP-D-mannose + Undecaprenyl diphosphate galactose-rhamnose -> GDP + H+ + Undecaprenyl diphosphate galactose-rhamnose-mannose in the cytosol. Mannosyl transferase, no gene assigned.
- D-Fructose 6-phosphate + L-Glutamine -> D-Glucosamine 6-phosphate + L-Glutamate in the cytosol. Glutamine-fructose-6-phosphate transaminase (EC 2.6.1.16), encoded by F453_RS0109750 [WP_018967857_1].
- D-Glutamate <-> L-Glutamate in the cytosol. Glutamate racemase (EC 5.1.1.3), encoded by murI [WP_018966808_1].
- N-Acetyl-D-glucosamine 1-phosphate + H+ + UTP -> Diphosphate + UDP-N-acetyl-D-glucosamine in the cytosol. UDP-N-acetylglucosamine diphosphorylase (EC 2.7.7.23), no gene assigned.
- Phosphoenolpyruvate + UDP-N-acetyl-D-glucosamine -> Phosphate + UDP-N-acetyl-3-O-(1-carboxyvinyl)-D-glucosamine in the cytosol. UDP-N-acetylglucosamine 1-carboxyvinyltransferase (EC 2.5.1.7), encoded by murA [WP_018967978_1].
- H+ + Nicotinamide adenine dinucleotide phosphate - reduced + UDP-N-acetyl-3-O-(1-carboxyvinyl)-D-glucosamine -> Nicotinamide adenine dinucleotide phosphate + UDP-N-acetylmuramate in the cytosol. UDP-N-acetylenolpyruvoylglucosamine reductase (EC 1.3.1.98), encoded by murB [WP_018967278_1].
- L-Alanine + ATP + UDP-N-acetylmuramate -> ADP + H+ + Phosphate + UDP-N-acetylmuramoyl-L-alanine in the cytosol. UDP-N-acetylmuramoyl-L-alanine synthetase (EC 6.3.2.8), encoded by F453_RS0102935 [WP_018966663_1].
- ATP + D-Glutamate + UDP-N-acetylmuramoyl-L-alanine -> ADP + H+ + Phosphate + UDP-N-acetylmuramoyl-L-alanyl-D-glutamate in the cytosol. UDP-N-acetylmuramoyl-L-alanyl-D-glutamate synthetase (EC 6.3.2.9), encoded by murD [WP_018966660_1].
- Meso-2,6-Diaminoheptanedioate + ATP + UDP-N-acetylmuramoyl-L-alanyl-D-glutamate -> ADP + H+ + Phosphate + UDP-N-acetylmuramoyl-L-alanyl-D-gamma-glutamyl-meso-2,6-diaminopimelate in the cytosol. UDP-N-acetylmuramoyl-L-alanyl-D-glutamyl-meso-2,6-diaminopimelate synthetase (EC 6.3.2.13), encoded by F453_RS0102910 [WP_018966658_1].
- H2O + Undecaprenyl diphosphate -> H+ + Phosphate + Undecaprenyl phosphate in the cytosol. Undecaprenyl-diphosphatase, encoded by F453_RS0112205 [WP_018968264_1].
- 2 H+ + Undecaprenyl phosphate + UDPgalactose -> UMP + Undecaprenyl diphosphate galactose in the cytosol. Undecaprenol-phosphate galactosephosphotransferase, no gene assigned.
- H2O + Undecaprenyl diphosphate -> H+ + Phosphate + Undecaprenyl phosphate in the extracellular space. Undecaprenyl-diphosphatase (periplasm), encoded by F453_RS0112205 [WP_018968264_1].
- H2O + 2 Nicotinamide adenine dinucleotide + UDPglucose -> 3 H+ + 2 Nicotinamide adenine dinucleotide - reduced + UDP-D-glucuronate in the cytosol. UDPglucose 6-dehydrogenase (EC 1.1.1.22), encoded by F453_RS0100515 [WP_018966242_1].
- GDP-D-mannose + H2O -> GMP + 2 H+ + D-Mannose 1-phosphate in the cytosol. GDP-mannose phyrophosphatase (EC 3.6.1.21), no gene assigned.
- GDP + H+ + D-Mannose 1-phosphate -> GDP-D-mannose + Phosphate in the cytosol. Mannose-1-phosphate guanylyltransferase (GDP) (EC 2.7.7.22), encoded by F453_RS0101190 [WP_018966358_1] or F453_RS0112465 [WP_018968311_1].

Genes: fabG, flxB, F453_RS0105210, F453_RS0105255, F453_RS0110860, fabF, F453_RS0102270, F453_RS0111660, F453_RS0108780, F453_RS0102275, rfbA, F453_RS0102205, F453_RS0109750, murI, F453_RS0101190, F453_RS0112465, F453_RS0102915, rfbC, rfbD, rfbB, F453_RS0102910, murA, murG, murD, F453_RS0102935, murB, F453_RS0112205, F453_RS0100515, F453_RS0103600

Subsystem: Cell Envelope Biosynthesis